1283.980 (emmamglass/Bacterial_Pathogens_GENRE_Database): Naphthalene degradation
Organism: Staphylococcus haemolyticus
3 reactions and 5 genes.
The model file names no subsystems; reactions are grouped by the subsystem or pathway that their identifiers have in BiGG, VMH, KEGG or MetaCyc, so a group may be only a fragment of its pathway.
The model names genes by KEGG entries, such as reh:H16_B1699. These are probably homologs, not this organism's own genes.

1. Alcohol:Nad+ Oxidoreductase, EC 1.1.1.1
   (2-Naphthyl)methanol + NAD <=> 2-Naphthaldehyde + NADH + H+  (cytosol)
   Genes: reh:H16_B1699 or efa:EF0111 or std:SPPN_10495 or sha:SH0373

2. 1-Hydroxymethylnaphthalene:Nad+ Oxidoreductase, EC 1.1.1.1
   1-Naphthalenemethanol + NAD <=> 1-Naphthaldehyde + NADH + H+  (cytosol)
   Genes: reh:H16_B1699 or efa:EF0111 or std:SPPN_10495 or sha:SH0373

3. rxn04711
   2-Naphthoic acid => 1-Hydroxy-2-naphthoate  (cytosol)
   Genes: ag:CAD97420